De Novo Triacylglycerol Biosynthesis TG(15:0/16:0/16:1(9Z)) (SMP0016982, PW017857)

Organism: Homo sapiens
Category: Metabolite Pathway / Metabolic

Description:
A triglyceride (TG, triacylglycerol, TAG, or triacylglyceride) is an ester derived from glycerol and three fatty acids. Triglycerides are the main constituents of body fat in humans and other animals, as well as vegetable fat. They are also present in the blood to enable the bidirectional transference of adipose fat and blood glucose from the liver, and are a major component of human skin oils. (Wikipedia) De novo biosynthesis of triglycerides is also known as the phosphatidic acid pathway, and it is mainly associated with the liver and adipose tissue. All membrane-localized enzymes are coloured dark green in the image. First, dihydroxyacetone phosphate (or glycerone phosphate) from glycolysis is used by the cytosolic enzyme glycerol-3-phosphate dehydrogenase [NAD(+)] to synthesize sn-glycerol 3-phosphate. Second, the mitochondrial outer membrane enzyme glycerol-3-phosphate acyltransferase esterifies an acyl-group to the sn-1 position of sn-glycerol 3-phosphate to form 1-acyl-sn-glycerol 3-phosphate (lysophosphatidic acid or LPA). The next three steps are localized to the endoplasmic reticulum membrane. The enzyme 1-acyl-sn-glycerol-3-phosphate acyltransferase converts LPA into phosphatidic acid (1,2-diacyl-sn-glycerol 3-phosphate) by esterifying an acyl-group to the sn-2 position of the glycerol backbone. Next, magnesium-dependent phosphatidate phosphatase catalyzes the conversion of phosphatidic acid into diacylglycerol. Last, the enzyme diacylglycerol O-acyltransferase synthesizes triacylglycerol from diacylglycerol and a fatty acyl-CoA.

Reactions and transport:
1. NADH + Dihydroxyacetone phosphate + Hydrogen Ion => NAD + Glycerol 3-phosphate; catalysed by Glycerol-3-phosphate dehydrogenase [NAD(+)], cytoplasmic (GPD1)
2. Pentadecanoyl-CoA + Glycerol 3-phosphate => Coenzyme A + LPA(15:0/0:0); catalysed by Glycerol-3-phosphate acyltransferase 1, mitochondrial (GPAM)
3. Palmityl-CoA + LPA(15:0/0:0) => Coenzyme A + PA(15:0/16:0); catalysed by 1-acyl-sn-glycerol-3-phosphate acyltransferase alpha (AGPAT1)
4. Water + PA(15:0/16:0) => DG(15:0/16:0/0:0) + Phosphate; catalysed by Phosphatidate phosphatase LPIN1 (LPIN1)
5. DG(15:0/16:0/0:0) + Palmitoleyl-CoA => TG(15:0/16:0/16:1(9Z)) + Coenzyme A; catalysed by Diacylglycerol O-acyltransferase 1 (DGAT1)

Linked pathways:
Glycolysis via Dihydroxyacetone phosphate

Proteins:
Glycerol-3-phosphate acyltransferase 1, mitochondrial (GPAM, Q9HCL2); Glycerol-3-phosphate dehydrogenase [NAD(+)], cytoplasmic (GPD1, P21695); 1-acyl-sn-glycerol-3-phosphate acyltransferase alpha (AGPAT1, Q99943); Diacylglycerol O-acyltransferase 1 (DGAT1, O75907); Phosphatidate phosphatase LPIN1 (LPIN1, Q14693)

Metabolites:
Coenzyme A; DG(15:0/16:0/0:0); Dihydroxyacetone phosphate; Glycerol 3-phosphate; Hydrogen Ion; LPA(15:0/0:0); NAD; NADH; PA(15:0/16:0); Palmitoleyl-CoA; Palmityl-CoA; Pentadecanoyl-CoA; Phosphate; TG(15:0/16:0/16:1(9Z)); Water

References:
PMID 18238778, PMID 21873652, PMID 16214399, PMID 8944226, PMID 24549054, PMID 7772607, PMID 14702039, PMID 17974005